Phenylalanine metabolism in Lactiplantibacillus plantarum LP91
Subsystem of Lactobacillus plantarum LP91 (Tjmoutinho/Lactobacillus), a genome-scale metabolic model of Lactiplantibacillus plantarum LP91. It holds 3 reactions and 4 genes.
The model file names no subsystems; reactions are grouped by the subsystem or pathway that their identifiers have in BiGG, VMH, KEGG or MetaCyc, so a group may be only a fragment of its pathway.

- H2O + H+ + 2-Phenylacetamide <-> NH3 + PACT in the cytosol. 2-phenylacetamide amidohydrolase (EC 3.5.1.4), encoded by 1403542_._3_._peg_._356.
- NAD + CoA + Acetaldehyde <-> NADH + Acetyl-CoA + H+ in the cytosol. acetaldehyde:NAD+ oxidoreductase (CoA-acetylating) (EC 1.2.1.10), encoded by 1403542_._3_._peg_._257 or 1403542_._3_._peg_._2705.
- 2-Oxoglutarate + L-Phenylalanine <-> L-Glutamate + Phenylpyruvate in the cytosol. L-Phenylalanine:2-oxoglutarate aminotransferase (EC 2.6.1.1, 2.6.1.5, 2.6.1.57), encoded by 1403542_._3_._peg_._1891.

Genes: 1403542_._3_._peg_._356, 1403542_._3_._peg_._257, 1403542_._3_._peg_._2705, 1403542_._3_._peg_._1891